Geraniol degradation in Lacticaseibacillus rhamnosus
Subsystem of Lactobacillus rhamnosus strain Lrh8 (Tjmoutinho/Lactobacillus), a genome-scale metabolic model of Lacticaseibacillus rhamnosus. It holds 3 reactions and 1 gene.
The model file names no subsystems; reactions are grouped by the subsystem or pathway that their identifiers have in BiGG, VMH, KEGG or MetaCyc, so a group may be only a fragment of its pathway.

reaction | equation | compartment | EC | gene rule | PMID
rxn07875 | H2O + NAD + Geranial <=> NADH + 2 H+ + Geranic acid | cytosol | 1.2.1.-, 1.2.1.86 | 47715_._138_._peg_._555 | -
rxn07876 | H2O + NAD + (R)-(+)-Citronellal <=> NADH + 2 H+ + Citronellate | cytosol | 1.2.1.- | 47715_._138_._peg_._555 | -
rxn07885 | H2O + NAD + (S)-(-)-Citronellal <=> NADH + 2 H+ + Citronellate | cytosol | 1.2.1.- | 47715_._138_._peg_._555 | -